SRR9222136.asm1 (Gibbons-Lab/2021_microbiome_course_data): Stickland Reaction
Organism: an organism or community that the file does not name
4 reactions and 3 genes.
The model file names no subsystems; reactions are grouped by the subsystem or pathway that their identifiers have in BiGG, VMH, KEGG or MetaCyc, so a group may be only a fragment of its pathway.

reaction | equation | compartment | EC | gene rule | PMID
Branched-chain-amino-acid transaminase | (S)-3-Methyl-2-oxopentanoate + L-Glutamate <=> 2-Oxoglutarate + L-Isoleucine | cytosol | - | k141_32_81 | -
D-alanine transaminase | 2-Oxoglutarate + D-Alanine <=> D-Glutamate + Pyruvate | cytosol | 2.6.1.21 | k141_59_223 | -
OIVD2E | (S)-3-Methyl-2-oxopentanoate + CoA + 4 H+ + NAD+ => CO2 + 2-methylbutanoyl-CoA + NADH | cytosol | - | - | -
VOR2bE | 3-Methyl-2-oxobutanoate + CoA + Oxidized ferredoxin => CO2 + Reduced ferredoxin + H+ + Isobutyryl-CoA | cytosol | - | k141_79_34 | -

Genes: k141_59_223, k141_32_81, k141_79_34